One subsystem of prepared_model (Unsaif/metabolic_modelling_advancements), a genome-scale metabolic model of Pseudomonas putida KT2440: 14 reactions and 7 genes.
The model file names no subsystems; reactions are grouped by the subsystem or pathway that their identifiers have in BiGG, VMH, KEGG or MetaCyc, so a group may be only a fragment of its pathway.

- Heptosyl heptosyl kdo2 lipidA from pseudomonas + UDPgalactose => Galactosyl heptosyl heptosyl kdo2 lipidA + H+ + UDP in the cytosol. Galactosyltransferase  LPS core synthesis   galactosyl  1 3Hep1  heptosyl  1 3  heptosyl  1 5  kdo2 lipidA, encoded by waaG [PP_0343].
- Galactosyl heptosyl heptosyl kdo2 lipidA + UDPglucose => Glucosyl 1 4 galactosyl 1 3 heptosyl 1 3 heptosyl 1 5 kdo2 lipidA + H+ + UDP in the cytosol. Glucosyltransferase  LPS core synthesis   glycosyl  1  4  galactosyl  1 3Hep1  heptosyl  1 3  heptosyl  1 5  kdo2 lipidA, encoded by PP_4943.
- ATP + Heptosyl heptosyl kdo2 lipidA from pseudomonas => ADP + H+ + Heptosyl 1 3 phospho 4 heptosyl 1 5 kdo2 lipidA in the cytosol. LPS heptose kinase I  P putida LPS core synthesis, encoded by waaP [PP_0344].
- ATP + Heptosyl 1 3 phospho 4 heptosyl 1 5 kdo2 lipidA => ADP + H+ + Heptosyl 1 3 biphospho 2 4 heptosyl 1 5 kdo2 lipidA in the cytosol. LPS heptose kinase II  Pputida LPS core synthesis, encoded by PP_0346 or PP_0345.
- Heptosyl 1 3 biphospho 2 4 heptosyl 1 5 kdo2 lipidA + Phosphatidylethanolamine (dihexadec-9enoyl, n-C16:1) => 1,2-Diacyl-sn-glycerol (dihexadec-9-enoyl, n-C16:1) + Heptosyl 1 3 ethanolaminephosphate 2 phospho 4 heptosyl 1 5 kdo2 lipidA in the cytosol. Phosphoethanolamine transferase  c C161, no gene assigned.
- ATP + Heptosyl 1 3 ethanolaminephosphate 2 phospho 4 heptosyl 1 5 kdo2 lipidA => ADP + H+ + Phospho 6 heptosyl 1 3 ethanolaminephosphate 2 phospho 4 heptosyl 1 5 kdo2 lipidA in the cytosol. LPS heptose kinase III  Pputida LPS core synthesis, encoded by PP_0345 or PP_0346.
- Carbamoyl phosphate + Phospho 6 heptosyl 1 3 ethanolaminephosphate 2 phospho 4 heptosyl 1 5 kdo2 lipidA => H+ + Carbamyl 7 phospho 6 heptosyl 1 3 ethanolaminephosphate 2 phospho 4 heptosyl 1 5 kdo2 lipidA + Phosphate in the cytosol. LPS heptose carbamoyltransferase  LPS core P putida synthesis, encoded by PP_4944.
- Carbamyl 7 phospho 6 heptosyl 1 3 ethanolaminephosphate 2 phospho 4 heptosyl 1 5 kdo2 lipidA + UDPgalactose => Galactosyl 1 3 LPS inner core kt + H+ + UDP in the cytosol. Galactosyltransferase  LPS core synthesis   galactosyl  1 3Hep1  heptosyl  1 3  heptosyl  1 5  kdo2 lipidA, encoded by waaG [PP_0343].
- Galactosyl 1 3 LPS inner core kt + UDPglucose => Glucosyl 1 4 galactosyl 1 3 LPS iner core kt + H+ + UDP in the cytosol. Glucosyltransferase  LPS core synthesis   glycosyl  1  4  galactosyl  1 3Hep1  heptosyl  1 3  heptosyl  1 5  kdo2 lipidA, encoded by PP_4943.
- L-Alanyl-tRNA(Ala) + Glucosyl 1 4 galactosyl 1 3 LPS iner core kt => Glucosyl 1 4 alanyl 2 galactosyl 1 3Hep1 heptosyl 1 3 heptosyl 1 5 kdo2 lipidA + TRNA(Ala) in the cytosol. LPS alanyltransferase  LPS core Pputida synthesis, no gene assigned.
- Glucosyl 1 4 alanyl 2 galactosyl 1 3Hep1 heptosyl 1 3 heptosyl 1 5 kdo2 lipidA + UDPglucose => Glucosyl 1 3 glucosyl 1 4 alanyl 2 galactosyl 1 3Hep1 heptosyl 1 3 heptosyl 1 5 kdo2 lipidA + H+ + UDP in the cytosol. Glycosyltransferase III  LPS core synthesis   glucosyl  1  3 glucosyl  1  4  alanyl   2  galactosyl  1 3Hep1  heptosyl  1 3  heptosyl  1 5  kdo2 lipidA, no gene assigned.
- Glucosyl 1 3 glucosyl 1 4 alanyl 2 galactosyl 1 3Hep1 heptosyl 1 3 heptosyl 1 5 kdo2 lipidA + UDPglucose => H+ + Lipopolysaccharide core Pputida + UDP in the cytosol. Glycosyltransferase IV  LPS core synthesis   glucosyl  1  6  glucosyl  1  3 glucosyl  1  4  alanyl   2  galactosyl  1 3Hep1  heptosyl  1 3  heptosyl  1 5  kdo2 lipidA, no gene assigned.
- ATP [cytosol] + H2O [cytosol] + Lipopolysaccharide core Pputida [cytosol] => ADP [cytosol] + H+ [cytosol] + Lipopolysaccharide core Pputida [periplasm] + Phosphate [cytosol]. Core oligosaccharide lipid A transport via ABC system  periplasm, encoded by msbA [PP_4935].
- Heptosyl 1 3 biphospho 2 4 heptosyl 1 5 kdo2 lipidA + Phosphatidylethanolamine (dioctadec-11-enoyl, n-C18:1) => 1,2-Diacyl-sn-glycerol (dioctadec-11-enoyl, n-C18:1) + Heptosyl 1 3 ethanolaminephosphate 2 phospho 4 heptosyl 1 5 kdo2 lipidA in the cytosol. Phosphoethanolamine transferase  c C181, no gene assigned.

Genes: waaG, PP_4943, PP_4944, waaP, PP_0346, PP_0345, msbA

Subsystem: Cell Envelope Biosynthesis, LPS Biosynthesis